Cytophaga hutchinsonii ATCC 33406 (ModelSEED/ProjectNotebooks): Biotin metabolism
Organism: Cytophaga hutchinsonii ATCC 33406
4 reactions and 4 genes.
The model file names no subsystems; reactions are grouped by the subsystem or pathway that their identifiers have in BiGG, VMH, KEGG or MetaCyc, so a group may be only a fragment of its pathway.

- Biotinyl-5-AMP + PPi -> ATP + H+ + BIOT in the cytosol. Biotin:CoA ligase (AMP-forming) (EC 6.2.1.11, 6.3.4.10, 6.3.4.11), encoded by peg_582.
- L-Alanine + H+ + Pimeloyl-CoA -> CO2 + 8-Amino-7-oxononanoate + CoA in the cytosol. 6-Carboxyhexanoyl-CoA:L-alanine C-carboxyhexanoyltransferase (EC 2.3.1.47), encoded by peg_2843.
- S-Adenosyl-L-methionine + 8-Amino-7-oxononanoate <-> 7-8-Diaminononanoate + S-Adenosyl-4-methylthio-2-oxobutanoate in the cytosol. S-Adenosyl-L-methionine:8-amino-7-oxononanoate aminotransferase (EC 2.6.1.62), encoded by peg_2841.
- 7-8-Diaminononanoate + ATP + CO2 -> Dethiobiotin + 3 H+ + ADP + Phosphate in the cytosol. 7,8-Diaminononanoate:carbon-dioxide cyclo-ligase (EC 6.3.3.3), encoded by peg_2842.